Valine, leucine and isoleucine degradation in Intestinimonas butyriciproducens AF211
Subsystem of EMBL GEMs Intestinimonas butyriciproducens AF211, a genome-scale metabolic model of Intestinimonas butyriciproducens AF211. It holds 4 reactions and 4 genes.
The model file names no subsystems; reactions are grouped by the subsystem or pathway that their identifiers have in BiGG, VMH, KEGG or MetaCyc, so a group may be only a fragment of its pathway.

1. 2 Methylprop 2 enoyl CoA  2 Methylbut 2 enoyl CoA, EC 4.2.1.17
   H2O + Trans-2-Methylbut-2-enoyl-CoA <=> (S)-3-Hydroxy-2-methylbutyryl-CoA  (cytosol)
   Genes: SRB521_RS09220 or SRB521_RS12445

2. 3 hydroxyacyl CoA dehydrogenase  2 Methylacetoacetyl CoA, EC 1.1.1.35
   NAD+ + (S)-3-Hydroxy-2-methylbutyryl-CoA <=> H+ + NADH + 2-Methyl-3-acetoacetyl-CoA  (cytosol)

3. 2-Methylacetyl-CoA thiolase, EC 2.3.1.9
   CoA + 2-Methyl-3-acetoacetyl-CoA => Acetyl-CoA + Propanoyl-CoA  (cytosol)
   Genes: WP_033118289.1 or SRB521_RS03215

4. 2-oxoisovalerate dehydrogenase (acylating; 3-methyl-2-oxopentanoate), EC 1.2.1.25
   (S)-3-Methyl-2-oxopentanoate + CoA + NAD+ => CO2 + NADH + 2-Methylbutanoyl-CoA  (cytosol)

Genes: SRB521_RS09220, SRB521_RS12445, WP_033118289.1, SRB521_RS03215